Transport, extracellular in an organism or community that the file does not name
Subsystem of 978_or_mb1_mdr_rdr_dp_mb2_lib_bz_fix (JorgeAEP/JorgeEspejel_MasterThesis), a genome-scale metabolic model of an organism or community that the file does not name. It holds 41 reactions and 23 genes.
The model file names no subsystems; reactions are grouped by the subsystem or pathway that their identifiers have in BiGG, VMH, KEGG or MetaCyc, so a group may be only a fragment of its pathway.

- L Arabinitol [extracellular space] <=> L Arabinitol [cytosol]. L arabinitol transport via passive diffusion, no gene assigned.
- 4-Aminobutanoate [extracellular space] + H+ [extracellular space] => 4-Aminobutanoate [cytosol] + H+ [cytosol]. 4 aminobutyrate reversible transport in via proton symport, encoded by JMOCGI_00224.
- Acetaldehyde [extracellular space] <=> Acetaldehyde [cytosol]. Acetaldehyde reversible transport, spontaneous (no gene).
- N-Acetyl-L-glutamate [cytosol] <=> N-Acetyl-L-glutamate [extracellular space]. Transport of N-Acetyl-L-Glutamate, Diffusion, no gene assigned.
- L-Alanine [extracellular space] + Sodium [extracellular space] => L-Alanine [cytosol] + Sodium [cytosol]. Alanine-Sodium symporter, encoded by JMOCGI_01547.
- L-Arginine [extracellular space] + H+ [extracellular space] => L-Arginine [cytosol] + H+ [cytosol]. L arganine reversible transport via proton symport, encoded by JMOCGI_01547.
- L-Arginine [extracellular space] <=> L-Arginine [cytosol]. ARGtiDF, encoded by JMOCGI_01547 or JMOCGI_04580.
- D-Aspartate [cytosol] <=> D-Aspartate [extracellular space]. D-aspartate transport, extracellular, no gene assigned.
- Benzoate [extracellular space] <=> Benzoate [cytosol]. Benzoate transport (diffusion), spontaneous (no gene).
- ATP [cytosol] + Deoxyribose [extracellular space] + H2O [cytosol] => ADP [cytosol] + Deoxyribose [cytosol] + H+ [cytosol] + Phosphate [cytosol]. Deoxyribose transport via ABC system, encoded by JMOCGI_02889 and JMOCGI_03204 and JMOCGI_03697.
- H+ [extracellular space] + D-Lactate [extracellular space] => H+ [cytosol] + D-Lactate [cytosol]. D lactate transport via proton symport, encoded by JMOCGI_01440.
- Ethanolamine [extracellular space] <=> Ethanolamine [cytosol]. Ethanolamine transport via diffusion  extracellular, no gene assigned.
- Fe2+ [extracellular space] => Fe2+ [cytosol]. Iron  II  transport, encoded by JMOCGI_02354 or JMOCGI_03970.
- N-Formimidoyl-L-glutamate [cytosol] <=> N-Formimidoyl-L-glutamate [extracellular space]. Transport of N-Formimidoyl-L-Glutamate, no gene assigned.
- D-Fructose [extracellular space] + Phosphoenolpyruvate [cytosol] => D-Fructose 6-phosphate [cytosol] + Pyruvate [cytosol]. Fructose transport via PEP:Pyr PTS (f6p generating), encoded by JMOCGI_04481.
- D-Glucosamine 6-phosphate [extracellular space] <=> D-Glucosamine 6-phosphate [cytosol]. D glucosamine 6 phosphate reversible uniport, no gene assigned.
- D-Glucose [extracellular space] + H+ [extracellular space] => D-Glucose [cytosol] + H+ [cytosol]. D-glucose transport in via proton symport, encoded by JMOCGI_02281.
- Glycerol [cytosol] <=> Glycerol [extracellular space]. Glycerol transport via channel, encoded by JMOCGI_04416.
- Guanine [extracellular space] + H+ [extracellular space] => Guanine [cytosol] + H+ [cytosol]. Guanine reversible transport via proton symport, encoded by JMOCGI_01739.
- H2O [extracellular space] <=> H2O [cytosol]. H2O transport via diffusion, encoded by JMOCGI_02281 or JMOCGI_04416 (can also be spontaneous).
- H+ [extracellular space] + Hypoxanthine [extracellular space] => H+ [cytosol] + Hypoxanthine [cytosol]. Hypoxanthine reversible transport via proton symport, encoded by JMOCGI_01739.
- H+ [extracellular space] + Potassium [extracellular space] => H+ [cytosol] + Potassium [cytosol]. Potassium reversible transport  via proton symport, encoded by JMOCGI_04829.
- H+ [extracellular space] + Lactose [extracellular space] => H+ [cytosol] + Lactose [cytosol]. Lactose transport via proton symport, no gene assigned.
- L-Lysine [extracellular space] <=> L-Lysine [cytosol]. LYStiDF, encoded by JMOCGI_01547 or JMOCGI_04580.
- H+ [extracellular space] + L-Lactate [extracellular space] => H+ [cytosol] + L-Lactate [cytosol]. L lactate reversible transport via proton symport, encoded by JMOCGI_01440.
- H+ [extracellular space] + Melibiose [extracellular space] => H+ [cytosol] + Melibiose [cytosol]. Melibiose transport in via symport, no gene assigned.
- Sodium [extracellular space] => Sodium [cytosol]. Sodium transport (uniport), encoded by JMOCGI_02281 or JMOCGI_03393.
- H+ [extracellular space] + Sodium [cytosol] => H+ [cytosol] + Sodium [extracellular space]. Sodium proton antiporter  HNA is 11, encoded by JMOCGI_01143.
- Ammonium [extracellular space] <=> Ammonium [cytosol]. Ammonia reversible transport, encoded by JMOCGI_04720.
- Nitric oxide [extracellular space] <=> Nitric oxide [cytosol]. NO transport (diffusion), no gene assigned.
- Ornithine [extracellular space] <=> Ornithine [cytosol]. Ornithine transport via diffusion, encoded by JMOCGI_01547 or JMOCGI_04580.
- Protoheme [extracellular space] <=> Protoheme [cytosol]. Heme transport, encoded by JMOCGI_02851 or JMOCGI_04897.
- H+ [extracellular space] + Phosphate [extracellular space] => H+ [cytosol] + Phosphate [cytosol]. Phosphate reversible transport via symport, encoded by JMOCGI_02068.
- H+ [extracellular space] + (R)-Pantothenate [extracellular space] => H+ [cytosol] + (R)-Pantothenate [cytosol]. Pantothenate reversible transport via proton symport, encoded by JMOCGI_03043.
- Pyridoxine [extracellular space] <=> Pyridoxine [cytosol]. Pyridoxine transport via diffusion, no gene assigned.
- H+ [extracellular space] + Pyruvate [extracellular space] => H+ [cytosol] + Pyruvate [cytosol]. Pyruvate transport in via proton symport, encoded by JMOCGI_01440.
- D-Ribose [extracellular space] <=> D-Ribose [cytosol]. D-ribose transport via diffusion, no gene assigned.
- H+ [extracellular space] + Spermidine [cytosol] => H+ [cytosol] + Spermidine [extracellular space]. Spermidine transport in via proton antiport, encoded by JMOCGI_02230.
- L Sorbose [extracellular space] <=> L Sorbose [cytosol]. L sorbose reversible transport, no gene assigned.
- H+ [extracellular space] + Succinate [extracellular space] => H+ [cytosol] + Succinate [cytosol]. Succinate transport via proton symport, encoded by JMOCGI_00518.
- Urea [extracellular space] <=> Urea [cytosol]. Urea transport via facilitate diffusion, encoded by JMOCGI_02281 or JMOCGI_04416.